Taurine and hypotaurine metabolism - Vibrio sp. sp1
KEGG pathway vip00430
Organism: Vibrio sp. sp1 (Prokaryotes > Bacteria > other Gammaproteobacteria > Vibrio)
Genes are placed on KEGG's reference pathway by orthology. The organism may not use every step.
Class: Metabolism > Metabolism of other amino acids

Phosphate acetyltransferase-acetate kinase pathway, acetyl-CoA => acetate (module M00579, complete in this genome)
(1) Acetyl-CoA <=> Acetyl phosphate. Acetyl-CoA + Orthophosphate <=> CoA + Acetyl phosphate (R00230, EC 2.3.1.8). Catalysed by phosphate acetyltransferase: pta (H9L11_01635).
(2) Acetyl phosphate <=> Acetate. ATP + Acetate <=> ADP + Acetyl phosphate (R00315, EC 2.7.2.1). Catalysed by acetate kinase: H9L11_01630, H9L11_19910.

Further reactions
- L-Glutamate => 2-Oxoglutarate. L-Glutamate + NAD+ + H2O <=> 2-Oxoglutarate + Ammonia + NADH + H+ (R00243, EC 1.4.1.2). Catalysed by glutamate dehydrogenase: H9L11_15060.
- Taurine => 5-L-Glutamyl-taurine. (5-L-Glutamyl)-peptide + Taurine <=> Peptide + 5-L-Glutamyl-taurine (R01687, EC 2.3.2.2). Catalysed by gamma-glutamyltranspeptidase / glutathione hydrolase: ggt (H9L11_06425), ggt (H9L11_08905).
- L-Alanine <=> Pyruvate. L-Alanine + NAD+ + H2O <=> Pyruvate + Ammonia + NADH + H+ (R00396, EC 1.4.1.1). Catalysed by alanine dehydrogenase: ald (H9L11_12465).

Modules complete in this genome
- Phosphate acetyltransferase-acetate kinase pathway, acetyl-CoA => acetate (M00579)
